Citrate cycle (TCA cycle) in Elusimicrobium minutum Pei191
Subsystem of Elusimicrobium minutum Pei191 (ModelSEED/ProjectNotebooks), a genome-scale metabolic model of Elusimicrobium minutum Pei191. It holds 4 reactions and 5 genes.
The model file names no subsystems; reactions are grouped by the subsystem or pathway that their identifiers have in BiGG, VMH, KEGG or MetaCyc, so a group may be only a fragment of its pathway.

- Citrate ⇌ H2O + cis-Aconitate in the cytosol. citrate hydro-lyase (EC 4.2.1.3, 4.2.1.4), encoded by peg_412 and peg_413.
- Isocitrate ⇌ H2O + cis-Aconitate in the cytosol. isocitrate hydro-lyase (EC 4.2.1.3), encoded by peg_412 and peg_413.
- L-Malate ⇌ H2O + Fumarate in the cytosol. (S)-Malate hydro-lyase (EC 4.2.1.2), encoded by peg_303 and peg_304.
- Isocitrate + NAD → 2-Oxoglutarate + CO2 + NADH in the cytosol. Isocitrate:NAD+ oxidoreductase (decarboxylating) (EC 1.1.1.286, 1.1.1.41), encoded by peg_414.

Genes: peg_412, peg_413, peg_303, peg_304, peg_414